Reactions with no subsystem in Gardnerella vaginalis
Subsystem of 2702.468 (emmamglass/bacterialvaginosis_interactions), a genome-scale metabolic model of Gardnerella vaginalis. It holds 92 reactions and 40 genes.
Identifiers like nap:C3L23_05350 are KEGG genes, often of other species, which seem to stand in for this genome's matching genes.

reaction | equation | compartment | EC | gene rule | PMID
Pled | 2 GTP <-> 2 PPi + cdiGMP + 2 H+ | cytosol | 2.7.7.65 | nap:C3L23_05350 or pcay:FRD00_28285 or gba:J421_2715 or mbu:Mbur_1899 or nam:NAMH_1049 or scl:sce8626 | -
ATP:adenylylsulfate 3'-phosphotransferase | Adenylylselenate + ATP <-> 3'-Phosphoadenylylselenate + ADP + H+ | cytosol | 2.7.1.25 | abq:ABAZ39_06030 or rpe:RPE_1761 or rpd:RPD_1153 or pmob:HG718_01310 or gak:X907_0578 | -
rxn11637 | NADPH + 3'-Phosphoadenylylselenate <-> NADP + Adenosine 3-5-bisphosphate + H+ + Selenite | cytosol | - | - | -
3'(2'),5'-BISPHOSPHATE-NUCLEOTIDASE-RXN | Adenosine 3-5-bisphosphate + H2O -> Phosphate + AMP | cytosol | 3.1.3.7 | gva:HMPREF0424_0442 or kst:KSMBR1_2007 or dal:Dalk_2742 | -
Hydrogen selenide:NADP+ oxidoreductase | 3 H2O + 3 NADPH + Selenide <-> 3 NADP + 10 H+ + Selenite | cytosol | 1.8.1.2 | - | -
Hydrogen-sulfide:ferredoxin oxidoreductase | 3 H2O + Selenide + 6 Oxidizedferredoxin <-> 7 H+ + Selenite + 6 Reducedferredoxin | cytosol | 1.8.7.1 | - | -
Atp:L-Selenomethione S-Adenosyltransferase | Selenomethionine + H2O + ATP <-> Se-Adenosylselenomethionine + Phosphate + PPi + H+ | cytosol | 2.5.1.6 | gva:HMPREF0424_0913 | -
ATP:N-acetyl-D-glucosamine 1-phosphotransferase | N-Acetyl-beta-D-glucosamine + ATP <-> 2-acetamido-2-deoxy-1-O-phosphonato-alpha-D-glucopyranose + ADP + H+ | cytosol | 2.7.1.162 | mro:MROS_1678 | -
Glucose 6-Phosphate Dehydrogenase (G6P-A) | 6-O-phosphonato-alpha-D-glucopyranose + NADP <-> NADPH + H+ + 6-phospho-D-glucono-1-5-lactone | cytosol | 1.1.1.49 | gva:HMPREF0424_0185 | -
Monocarboxylic acid amide amidohydrolase | Monocarboxylic acid amide + H2O <-> Carboxylic acid + NH3 | cytosol | 3.5.1.4 | lagg:B0E33_10030 or vei:Veis_0353 | -
Alpha-Amylase, Amy3, Putative / 1,4-Alpha-D-Glucan Glucanohydrolase, Putative | Starch <-> Dextrin | cytosol | 3.2.1.1 | gva:HMPREF0424_1294 or gva:HMPREF0424_0609 | -
CTP:tRNA cytidylyltransferase | tRNA with a 3' cytidine + CTP <-> tRNA with a 3' CC + PPi + H+ | cytosol | 2.7.7.72 | chu:CHU_2535 | -
ATP:tRNA adenylyltransferase | tRNA with a 3' CC + ATP <-> tRNA with a 3' CCA end + PPi + H+ | cytosol | 2.7.7.72 | chu:CHU_2535 | -
Os03g0599800 protein | UDP-L-arabinofuranose <-> UDP-L-arabinose | cytosol | 5.4.99.30 | lacy:A4V08_23345 or gva:HMPREF0424_1179 | -
biotin carboxylase | Holo-[carboxylase] + ATP + H2CO3 <-> Carboxybiotin-carboxyl-carrier protein + ADP + Phosphate + H+ | cytosol | 6.3.4.14 | gva:HMPREF0424_1199 | -
O3-Acetyl-L-serine acetate-lyase (adding hydrogen sulfide) | H2S2O3 + O-Acetyl-L-serine + trdrd <-> Acetate + Sulfite + H+ + L-Cysteine + trdox | cytosol | 2.5.1.47, 2.5.1.49 | pfla:Pflav_073950 or gvg:HMPREF0421_21031 or gva:HMPREF0424_0640 | -
Citrate Oxaloacetate-Lyase (Forming Acetate From The Pro-S Carboxymethyl Group Of Citrate) | Citrate <-> Acetate + Oxaloacetate | cytosol | 4.1.3.6 | - | -
Hydrogen Sulfide Nadp Oxidoreductase | 3 H2O + NADP + H2S <-> NADPH + 5 H+ + Sulfite | cytosol | - | - | -
Amp,Sulfite:Thioredoxin-Disulfide Oxidoreductase(Adenosine-5'-Phosphosulfate-Forming) | APS + trdrd <-> AMP + H+ + Sulfite + trdox | cytosol | 1.8.4.10 | - | -
biotin synthase (ala-L producing) | L-Cysteine + Dethiobiotin -> L-Alanine + 2 H+ + BIOT | cytosol | - | - | -
N-Acetylmuramoyl-Ala amidohydrolase | N-Acetylmuramoyl-Ala + H2O <-> N-Acetyl-D-muramoate + L-Alanine | cytosol | 3.5.1.28 | cth:Cthe_0605 or aur:HMPREF9243_1865 or lagl:BEN83_03485 | -
aminopeptidase (ala-leu) | L-ala-L-leu + H2O <-> L-Alanine + L-Leucine | cytosol | - | - | -
aminopeptidase (met-ala) | L-met-L-ala + H2O <-> L-Alanine + L-Methionine | cytosol | - | - | -
aminopeptidase (ala-gln) | L-ala-L-gln + H2O <-> L-Alanine + L-Glutamine | cytosol | - | - | -
Protein biosynthesis | 0.05 L-Histidine + 0.5 L-Lysine + 0.5 L-Alanine + 0.25 L-Arginine + 0.5 L-Asparagine + 0.5 L-Aspartate + 0.05 L-Cysteine + 0.25 L-Glutamine + 0.5 L-Glutamate + 0.5 Glycine + 0.5 L-Isoleucine + 0.5 L-Leucine + 0.25 L-Methionine + 0.5 L-Phenylalanine + 0.25 L-Proline + 0.5 L-Serine + 0.5 L-Threonine + 0.05 L-Tryptophan + 0.25 L-Tyrosine + 0.5 L-Valine + H2O + 20 ATP -> Protein biosynthesis + 20 ADP + 20 Phosphate | cytosol | - | - | -
Biomass Reaction | 0.4 Protein biosynthesis + 0.15 RNA transcription + 0.05 DNA replication + 0.05 Lipid + 0.2 Cell Wall polymer + 0.2 Cofactor Pool + 20 H2O + 20 ATP -> Biomass + 20 ADP + 20 Phosphate | cytosol | - | - | -
aminopeptidase (ala-his) | L-ala-L-his + H2O <-> L-Alanine + L-Histidine | cytosol | - | - | -
para-aminobenzoate synthetase component II | L-Glutamine + Chorismate -> ABEE + Pyruvate + L-Glutamate + H+ | cytosol | - | - | -
(S)-2-Acetolactate pyruvate-lyase (carboxylating) | 2-Hydroxyethyl-ThPP + Pyruvate <-> (2S)-2-hydroxy-2-methyl-3-oxobutanoate + TPP | cytosol | 2.2.1.6 | gva:HMPREF0424_1043 | -
(S)-2-Aceto-2-hydroxybutanoate pyruvate-lyase (carboxylating) | 2-Oxobutyrate + 2-Hydroxyethyl-ThPP <-> 2-Aceto-2-hydroxybutanoate + TPP | cytosol | 2.2.1.6 | gva:HMPREF0424_1043 | -
2-Acetolactate pyruvate-lyase (carboxylating) | Pyruvate + 2-Hydroxyethyl-ThPP <-> TPP + ALCTT | cytosol | 2.2.1.6 | gva:HMPREF0424_1043 | -
Pyruvate Oxidase (2) | H2O + 1.5 O2 + Phosphate + Pyruvate + H+ <-> CO2 + 2 H2O2 + Acetylphosphate | cytosol | - | - | -
Cofactor Pool | 0.005 Mn2+ + 0.005 Na+ + 0.005 Ca2+ + 0.005 K+ + 0.005 BIOT + 0.005 PAN + 0.005 Pyridoxol + 0.005 Folate + 0.005 Nicotinamide + 0.005 ABEE + 0.005 Riboflavin + 0.005 Thiamin + 0.005 Co2+ + 0.005 Mg + 0.005 Fe2+ + 0.005 Cl- + 0.005 Acetyl-CoA + 0.0005 CoA + 0.0005 FAD + 0.005 NAD + 0.005 NADH + 0.005 NADP + 0.005 NADPH + 0.005 ATP + 0.005 ADP + 0.5 Phosphate + 0.005 PPi + 0.005 GTP + 0.005 GDP -> Cofactor Pool | cytosol | - | - | -
R05617_c | 14 Farnesylfarnesylgeraniol + 37 1-4-Dihydroxy-2-naphthoate <-> 47 2dmmq7 + 27 CO2 + 14 PPi + 135 H+ | cytosol | - | gva:HMPREF0424_0615 | -
precorrin-6Y C5,15-methyltransferase (decarboxylating) | Cobalt-precorrin 6B + 2 S-Adenosyl-L-methionine <-> Cobalt-precorrin 8 + CO2 + 2 S-Adenosyl-homocysteine + H+ | cytosol | 2.1.1.132 | lmh:LMHCC_1455 | -
Fructokinase | ATP + D-Fructose <-> ADP + H+ + D-fructose-6-phosphate | cytosol | 2.7.1.1, 2.7.1.4 | gva:HMPREF0424_0462 | -
Cyanoglycoside glucohydrolase | Cyanoglycoside + H2O <-> Cyanohydrin + D-Glucose | cytosol | 3.2.1.21 | noa:BKM31_32915 | -
B-Galactosidase | Galactose + D-Glucose -> LACT + H2O | cytosol | 3.2.1.108, 3.2.1.23 | bbf:BBB_0459 or nao:Y958_30200 | -
dTDPglucose 4-epimerase | dTDPglucose <-> dTDP-galactose | cytosol | 5.1.3.2 | gva:HMPREF0424_1119 | -
tRNA-guanine:queuine tRNA-ribosyltransferase | Base Q + tRNA guanine <-> tRNA queuine + Guanine | cytosol | 2.4.2.29 | gva:HMPREF0424_1343 | -
fatty-acid--CoA ligase (n-C24:0), peroxisomal | tetracosanoate + ATP + CoA -> Lignoceroyl-CoA + PPi + AMP + H+ | cytosol | - | - | -
fatty acid oxidation (tetradecansoyl-CoA), peroxisomal | 3 H2O + 3 NAD + 3 O2 + 3 CoA + Lignoceroyl-CoA <-> 3 NADH + 3 Acetyl-CoA + 3 H2O2 + 3 H+ + strcoa | cytosol | - | - | -
Threonine dehydrogenase | H2 + Acetyl-CoA + Glycine -> CoA + L-Threonine | cytosol | - | - | -
Fatty acid oxidation (double bond on odd num. carbon), peroxisomal | 6 H2O + 6 NAD + 5 O2 + 6 CoA + Tetradecenoyl-CoA <-> 6 NADH + 7 Acetyl-CoA + 5 H2O2 + 7 H+ | cytosol | - | - | -
stearoyl-1-acylglycerol-3-phosphate O-acyltransferase | strcoa + 1-octadecanoyl-sn-glycerol 3-phosphate + H+ <-> CoA + 1,2-dioctadecanoyl-sn-glycerol 3-phosphate | cytosol | 2.3.1.51 | - | -
cardiolipin hydrolase (periplasm, n-C18:0) | cardiolipin tetraoctadecanoyl + H2O <-> 1,2-dioctadecanoyl-sn-glycerol 3-phosphate + Phosphatidylglycerol dioctadecanoyl | cytosol | - | - | -
cardiolipin synthase (periplasmic, n-C18:0) | 2 Phosphatidylglycerol dioctadecanoyl <-> Glycerol + cardiolipin tetraoctadecanoyl | cytosol | - | - | -
Lipid composition | 0.005 Phosphatidylglycerophosphate ditetradecanoyl + 0.005 Phosphatidylglycerophosphate dihexadecanoyl + 0.005 Phosphatidylglycerol dioctadecanoyl + 0.005 Diglucosyl-1,2 dipalmitoylglycerol + 0.005 Diglucosyl-1,2 dimyristoylglycerol + 0.005 Monoglucosyl-1,2 dipalmitoylglycerol + 0.005 Monoglucosyl-1,2 dimyristoylglycerol -> Lipid | cytosol | - | - | -
Protoporphyrinogen oxidase | 3 O2 + 6 H+ + ProtoporphyrinogenIX <-> 6 H2O + Protoporphyrin | cytosol | 1.3.3.4 | - | -
protoporphyrinogen oxidase anaerobic | ProtoporphyrinogenIX <-> 6 H+ + Protoporphyrin | cytosol | - | - | -
Peptidoglycan synthesis | Undecaprenyl-diphospho-N-acetylmuramoyl-(N-acetylglucosamine)-L-alanyl-gamma-D-glutamyl-L-lysyl-D-alanyl-D-alanine + Undecaprenyl-diphospho-N-acetylmuramoyl--N-acetylglucosamine-L-ala-D-glu-meso-2-6-diaminopimeloyl-D-ala-D-ala + 4 ATP + H2O -> generic peptidoglycan (mass) + Bactoprenyl diphosphate + 0.5 D-Alanine + 4 ADP + 4 Phosphate | cytosol | - | - | -
UDP-N-acetylmuramoyl-L-alanyl-D-gamma-glutamyl-meso-2,6-diaminopimelate-D-alanine L,D-carboxypeptidase | UDP-N-acetylmuramoyl-L-alanyl-D-gamma-glutamyl-meso-2,6-diaminopimelate-D-alanine + H2O <-> D-Alanine + UDP-N-acetylmuramoyl-L-alanyl-D-gamma-glutamyl-meso-2-6-diaminopimelate | cytosol | - | - | -
undecaprenyl-diphosphate synthase | (E,E,E,E,E,E,E,Z,Z) Decaprenyl diphosphate + Isopentenyldiphosphate <-> PPi + H+ + Bactoprenyl diphosphate | cytosol | - | - | -
Gram positive cell wall biosynthesis | 0.05 Teichoic acid + 1.5 generic peptidoglycan (mass) -> Cell Wall polymer | cytosol | - | - | -
DNA replication | TTP + dATP + 0.5 dCTP + 0.5 dGTP + 4 ATP + H2O -> DNA replication + 4 ADP + 4 Phosphate + PPi | cytosol | - | - | -
Ornithine Ketoacid Aminotransferase | Glyoxalate + Ornithine <-> Glycine + L-Glutamate5-semialdehyde | cytosol | 2.6.1.13 | - | -
CDP-Diacylglycerol pyrophostatase (n-C16:0) | CDP-1,2-dihexadecanoylglycerol + H2O <-> 1,2-dihexadecanoyl-sn-glycerol 3-phosphate + CMP + H+ | cytosol | 3.6.1.26 | - | -
palmitoyl-1-acylglycerol-3-phosphate O-acyltransferase | Palmitoyl-CoA + 1-hexadecanoyl-sn-glycerol 3-phosphate <-> CoA + 1,2-dihexadecanoyl-sn-glycerol 3-phosphate | cytosol | 2.3.1.51 | - | -
diacylglycerol kinase (n-C16:0) | ATP + 1,2-Diacyl-sn-glycerol dihexadecanoyl <-> ADP + 1,2-dihexadecanoyl-sn-glycerol 3-phosphate | cytosol | 2.7.1.107 | - | -
myristoyl-glycerol-3-phosphate O-acyltransferase | Myristoyl-CoA + Glycerol-3-phosphate <-> 1-tetradecanoyl-sn-glycerol 3-phosphate + CoA | cytosol | 2.3.1.15 | - | -
1-tetradecanoyl-sn-glycerol 3-phosphate O-acyltransferase (n-C14:0) | 1-tetradecanoyl-sn-glycerol 3-phosphate + H+ + Myristoyl-ACP <-> 1,2-ditetradecanoyl-sn-glycerol 3-phosphate + ACP | cytosol | 2.3.1.51 | - | -
acyl-[acyl-carrier-protein] synthetase  (n-C8:0) | octanoate + ATP + ACP <-> PPi + AMP + H+ + Octanoyl-ACP | cytosol | 6.2.1.20, 6.2.1.47 | - | -
CDP-Diacylglycerol pyrophostatase (n-C14:0) | CDP-1,2-ditetradecanoylglycerol + H2O <-> CMP + H+ + 1,2-ditetradecanoyl-sn-glycerol 3-phosphate | cytosol | 3.6.1.26 | - | -
diacylglycerol kinase (n-C14:0) | 1,2-Diacyl-sn-glycerol ditetradecanoyl + ATP <-> ADP + 1,2-ditetradecanoyl-sn-glycerol 3-phosphate | cytosol | 2.7.1.107 | - | -
AcylCarrierProteinSynthase | H2O + CoA -> Adenosine 3-5-bisphosphate + 2 H+ + Phosphopantetheine | cytosol | - | - | -
Aldehyde Dehydrogenase [Nad(P)+] | octanoate + NADPH -> alpha-Tolualdehyde + H2O + NADP + 6 H+ | cytosol | 1.2.1.5 | - | -
Glycerol-3-Phosphate: Acyl-Coa Acyltransferase (16:0) | H+ + Glycerol-3-phosphate + Palmitoyl-CoA <-> 1-hexadecanoyl-sn-glycerol 3-phosphate + CoA | cytosol | 2.3.1.15 | - | -
Decaprenyl diphosphate synthase | 7 Isopentenyldiphosphate + Farnesyldiphosphate <-> (E,E,E,E,E,E,E,Z,Z) Decaprenyl diphosphate + 7 PPi + 7 H+ | cytosol | - | - | -
Myristicoyl-CoA desaturase (n-C14:0CoA -> n-C14:1CoA) | NADPH + O2 + 2 H+ + Myristoyl-CoA <-> Tetradecenoyl-CoA + 2 H2O + NADP | cytosol | - | - | -
Phosphatidylglycerol synthase (n-C16:0) | Glycerol-3-phosphate + CDP-1,2-dihexadecanoylglycerol <-> Phosphatidylglycerophosphate dihexadecanoyl + CMP | cytosol | 2.7.8.5 | - | -
CTP:D-fructose-6-phosphate 1-phosphotransferase | CTP + 6-O-phosphonato-beta-D-fructofuranose <-> 1,6-di-O-phosphonato-beta-D-fructofuranose + H+ + CDP | cytosol | 2.7.1.11 | - | -
Teichoic acid biosynthesis | N-Acetyl-beta-D-mannosaminyl-1,4-N-acetyl-D- glucosaminyldiphosphoundecaprenol + CDPglycerol -> Teichoic acid + CMP | cytosol | - | - | -
aminopeptidase (pro-gly) | L-Prolinylglycine + H2O -> Glycine + 2 H+ + L-Proline | cytosol | 3.4.11.2 | - | -
RNA transcription | 0.5 CTP + 0.5 UTP + 2 ATP + 0.5 GTP + H2O -> RNA transcription + 2 ADP + 2 Phosphate + PPi | cytosol | - | - | -
Nicotinate Nucleotide Pyrophosphate Phosphoribosyltransferase Carboxylating | 3 Quinolinate + H+ + 5 PRPP -> 6 PPi + 13 CO + 3 Nicotinate ribonucleotide | cytosol | - | - | -
5',5'''-P-1,P-4-tetraphosphate phosphorylase | ADP + GTP + H+ <-> H2O + Phosphate + AppppA | cytosol | - | - | -
palmitoyl-UDP-glucosyltransferase (monoglucosyl) | 1,2-Diacyl-sn-glycerol dihexadecanoyl + UDP-glucose <-> UDP + Monoglucosyl-1,2 dipalmitoylglycerol | cytosol | - | - | -
palmitoyl-UDP-glucosyltransferase (diglucosyl) | Monoglucosyl-1,2 dipalmitoylglycerol + UDP-glucose <-> Diglucosyl-1,2 dipalmitoylglycerol + UDP | cytosol | - | - | -
(E)-Octaprenyl-Diphosphate:Isopentenyl-Diphosphate Octaprenyltranstransferase | Isopentenyldiphosphate + Farnesylfarnesylgeraniol -> Solanesyl diphosphate + PPi + H+ | cytosol | 2.5.1.-, 2.5.1.84, 2.5.1.85 | - | -
OPPSYN-RXN | Solanesyl diphosphate + Isopentenyldiphosphate -> PPi + H+ + (2E,6E,10E,14E,18E,22E,26E,30E,34E)-3,7,11,15,19,23,27,31,35,39-decamethyltetraconta-2,6,10,14,18,22,26,30,34,38-decaen-1-yl diphosphate | cytosol | 2.5.1.- | - | -
undecaprenyl-diphosphate synthase | (2E,6E,10E,14E,18E,22E,26E,30E,34E)-3,7,11,15,19,23,27,31,35,39-decamethyltetraconta-2,6,10,14,18,22,26,30,34,38-decaen-1-yl diphosphate + Isopentenyldiphosphate -> PPi + H+ + Bactoprenyl diphosphate | cytosol | - | - | -
rxn11511 | H2O + Fructoselysine 6-phosphate <-> L-Lysine + D-glucose-6-phosphate | cytosol | 3.5.-.- | - | -
myristoyl-UDP-glucosyltransferase (monoglucosyl) | UDP-glucose + 1,2-Diacyl-sn-glycerol ditetradecanoyl <-> UDP + Monoglucosyl-1,2 dimyristoylglycerol | cytosol | - | - | -
myristoyl-UDP-glucosyltransferase (diglucosyl) | Monoglucosyl-1,2 dimyristoylglycerol + UDP-glucose <-> Diglucosyl-1,2 dimyristoylglycerol + UDP | cytosol | - | - | -
UTP:Sedoheptulose 7-phosphate 1-phosphotransferase | UTP + Sedoheptulose7-phosphate <-> UDP + H+ + Sedoheptulose 1,7-bisphosphate | cytosol | 2.7.1.11 | - | -
rxn41598_c | 40 H2O + 40 ATP + N2 + 12 Reduced-ferredoxins <-> 40 ADP + 40 Phosphate + 2 NH3 + 26 H+ + 3 H2 + 12 Oxidized-ferredoxins | cytosol | 1.18.6.2 | - | -
nitrogenase | N2 + 32 H2O + 32 ATP + 8 ferredoxin (reduced) 2[4Fe-4S] <-> 32 ADP + 32 Phosphate + 2 NH3 + 22 H+ + H2 + 8 ferredoxin (oxidized) 2[4Fe-4S] | cytosol | - | - | -
indolepyruvate ferredoxin oxidoreductase (phenylpyvurate) | 2 ferredoxin (oxidized) 2[4Fe-4S] + CoA + Phenylpyruvate <-> 2 ferredoxin (reduced) 2[4Fe-4S] + CO2 + H+ + Phenylacetyl-CoA | cytosol | - | - | -
UDP-N-acetylmuramate:L-alanyl-gamma-D-glutamyl-meso-diaminopimelate-D-alanine ligase | ATP + UDP-MurNAc + L-alanine-D-glutamate-meso-2,6-diaminoheptanedioate-D-alanine <-> ADP + Phosphate + H+ + UDP-N-acetylmuramoyl-L-alanyl-D-gamma-glutamyl-meso-2,6-diaminopimelate-D-alanine | cytosol | - | - | -
Sodium Pump | H2O [extracellular] + ATP [cytosol] + 2 K+ [extracellular] + 3 Na+ [extracellular] <-> ADP [cytosol] + Phosphate [cytosol] + H+ [cytosol] + 2 K+ [cytosol] + 3 Na+ [cytosol] | several | 3.6.3.9, 7.2.2.l | - | -
Phosphatidylglycerol synthase (n-C14:0) | Glycerol-3-phosphate + CDP-1,2-ditetradecanoylglycerol <-> CMP + Phosphatidylglycerophosphate ditetradecanoyl | cytosol | 2.7.8.5 | - | -
rxn40643_c | 4 O2 + 2 L-Arginine + 4 H+ + 3 Reduced-flavodoxins <-> 4 H2O + 2 Citrulline + 2 NO + 3 Oxidized-flavodoxins | cytosol | 1.14.14.47 | - | -

Genes: nap:C3L23_05350, pcay:FRD00_28285, gba:J421_2715, mbu:Mbur_1899, nam:NAMH_1049, scl:sce8626, abq:ABAZ39_06030, rpe:RPE_1761, rpd:RPD_1153, pmob:HG718_01310, gak:X907_0578, gva:HMPREF0424_0913, mro:MROS_1678, gva:HMPREF0424_0185, lagg:B0E33_10030, vei:Veis_0353, gva:HMPREF0424_1294, gva:HMPREF0424_0609, gva:HMPREF0424_0442, kst:KSMBR1_2007, dal:Dalk_2742, bbf:BBB_0459, nao:Y958_30200, chu:CHU_2535, lacy:A4V08_23345, gva:HMPREF0424_1179, gva:HMPREF0424_1199, pfla:Pflav_073950, gvg:HMPREF0421_21031, gva:HMPREF0424_0640, gva:HMPREF0424_0615, cth:Cthe_0605, aur:HMPREF9243_1865, lagl:BEN83_03485, lmh:LMHCC_1455, gva:HMPREF0424_0462, noa:BKM31_32915, gva:HMPREF0424_1119, gva:HMPREF0424_1043, gva:HMPREF0424_1343